Lipoic Acid Metabolism (SMP0385225)

Organism: Escherichia albertii TW07627
Category: Metabolite Pathway / Metabolic
Propagated by homology from SMP0000793

Summary:
Lipoic acid metabolism starts with caprylic acid being introduced into the cytoplasm, however, no transporter has been identified yet. i) Once caprylic acid is in the cytoplasm, it can react with a holo-acp through an ATP-driven 2-acylglycerophosphoethanolamine acyltransferase/acyl-ACP synthetase resulting in pyrophosphate, AMP, and octanoyl-[acp]. The latter compound can also be obtained from palmitate biosynthesis. ii) Octanoyl-acp then interacts with a lipoyl-carrier protein L-lysine through an octanoyltransferase resulting in a hydrogen ion, a holo-acyl-acp, and an N6-(octanoyl)lysine. iii) N6-(octanoyl)lysine reacts with an S-adenosylmethionine, a sulfurated[sulfur carrier], and a reduced ferredoxin through a lipoate-protein ligase A, resulting in a 5-deoxyadenosine, an L-methionine, an unsulfurated [sulfur carrier], oxidized ferredoxin, and protein N6-(octanoyl)lysine. Caprylic acid can also interact with ATP and a lipoyl-carrier protein-L-lysine through a lipoate-protein ligase A resulting in an AMP, pyrophosphate, hydrogen ion, and protein N6-(octanoyl)lysine. The latter compound reacts with an S-adenosylmethionine, a sulfurated[sulfur carrier] and a reduced ferredoxin through a lipoate-protein ligase A, resulting in a 5-deoxyadenosine, an L-methionine, an unsulfurated [sulfur carrier], oxidized ferredoxin, and a protein N6-(octanoyl)lysine. R-Lipoic acid can be absorbed from the environment, as seen in studies by Morris TW. In this pathway, the lipoyl-protein ligase LplA utilizes pre-existing lipoate that has been imported from outside the cell, and thus catalyzes a salvage pathway. Lipoic acid interacts with ATP and hydrogen ion through a lipoyl-protein ligase A, resulting in a pyrophosphate and a lipoyl-AMP (lipoyl-adenylate). This compound then interacts with a lipoyl-carrier protein-L-lysine through a lipoate-protein ligase A resulting in an AMP, a hydrogen ion, and a protein N6-(lipoyl) lysine. It has been suggested that the conversion of octanoylated-domains into lipoylated ones described in this pathway may be a type of a repair pathway, activated only if the other lipoate biosynthetic pathways are malfunctioning.